Transport, Inner Membrane in an organism or community that the file does not name (part 1 of 2)
Subsystem of lane121s003968_megahit (franciscozorrilla/soil_auxo), a genome-scale metabolic model of an organism or community that the file does not name. It holds 173 reactions and 95 genes.
The model file names no subsystems; reactions are grouped by the subsystem or pathway that their identifiers have in BiGG, VMH, KEGG or MetaCyc, so a group may be only a fragment of its pathway.

1. 1,2 diacylglycerol transport via flipping (periplasm to cytoplasm, n-C14:0) (12DGR140tipp)
   1,2-Diacyl-sn-glycerol (ditetradecanoyl, n-C14:0) [periplasm] => 1,2-Diacyl-sn-glycerol (ditetradecanoyl, n-C14:0) [cytosol]
   MetaNetX MNXR94676

2. 1,2 diacylglycerol transport via flipping (periplasm to cytoplasm, n-C16:0) (12DGR160tipp)
   1,2-Diacyl-sn-glycerol (dihexadecanoyl, n-C16:0) [periplasm] => 1,2-Diacyl-sn-glycerol (dihexadecanoyl, n-C16:0) [cytosol]
   MetaNetX MNXR94678

3. 1,2 diacylglycerol transport via flipping (periplasm to cytoplasm, n-C18:0) (12DGR180tipp)
   1,2-Diacyl-sn-glycerol (dioctadecanoyl, n-C18:0) [periplasm] => 1,2-Diacyl-sn-glycerol (dioctadecanoyl, n-C18:0) [cytosol]
   MetaNetX MNXR94680

4. 1,2 diacylglycerol transport via flipping (periplasm to cytoplasm, n-C18:1) (12DGR181tipp)
   1,2-Diacyl-sn-glycerol (dioctadec-11-enoyl, n-C18:1) [periplasm] => 1,2-Diacyl-sn-glycerol (dioctadec-11-enoyl, n-C18:1) [cytosol]
   MetaNetX MNXR94681

5. 1,4-alpha-D-glucan transport via ABC system (periplasm) (14GLUCANabcpp)
   1,4-alpha-D-glucan [periplasm] + ATP [cytosol] + H2O [cytosol] => 1,4-alpha-D-glucan [cytosol] + ADP [cytosol] + H+ [cytosol] + Phosphate [cytosol]
   Genes: k141_181_flag_1_multi_276_3072_len_206131_26
   MetaNetX MNXR94693

6. 2 5 diketo D gluconate transport via proton symport  reversible  periplasm (25DKGLCNt2rpp)
   2,5-diketo-D-gluconate [periplasm] + H+ [periplasm] => 2,5-diketo-D-gluconate [cytosol] + H+ [cytosol]

7. 2-Acyl-sn-glycero-3-phosphatidate (n-C12:0) transporter via facilitated diffusion (periplasm) (2AGPA120tipp)
   2-dodecanoyl-sn-glycerol 3-phosphate [periplasm] => 2-dodecanoyl-sn-glycerol 3-phosphate [cytosol]
   Genes: k141_148_flag_0_multi_266_9895_len_303459_59 or k141_189_flag_1_multi_289_9910_len_386611_367
   MetaNetX MNXR94743

8. 2-Acyl-sn-glycero-3-phosphatidate (n-C14:1) transporter via facilitated diffusion (periplasm) (2AGPA141tipp)
   2-tetradec-7-enoyl-sn-glycerol 3-phosphate [periplasm] => 2-tetradec-7-enoyl-sn-glycerol 3-phosphate [cytosol]
   Genes: k141_148_flag_0_multi_266_9895_len_303459_59 or k141_189_flag_1_multi_289_9910_len_386611_367
   MetaNetX MNXR94745

9. 2-Acyl-sn-glycero-3-phosphatidate (n-C16:1) transporter via facilitated diffusion (periplasm) (2AGPA161tipp)
   2-hexadec-9-enoyl-sn-glycerol 3-phosphate [periplasm] => 2-hexadec-9-enoyl-sn-glycerol 3-phosphate [cytosol]
   Genes: k141_148_flag_0_multi_266_9895_len_303459_59 or k141_189_flag_1_multi_289_9910_len_386611_367
   MetaNetX MNXR94747

10. 2-Acyl-sn-glycero-3-phosphoethanolamine (n-C12:0) transporter via facilitated diffusion (periplasm) (2AGPE120tipp)
   2-Acyl-sn-glycero-3-phosphoethanolamine (n-C12:0) [periplasm] => 2-Acyl-sn-glycero-3-phosphoethanolamine (n-C12:0) [cytosol]
   Genes: k141_148_flag_0_multi_266_9895_len_303459_59 or k141_189_flag_1_multi_289_9910_len_386611_367
   MetaNetX MNXR94750

11. 2-Acyl-sn-glycero-3-phosphoethanolamine (n-C14:0) transporter via facilitated diffusion (periplasm) (2AGPE140tipp)
   2-Acyl-sn-glycero-3-phosphoethanolamine (n-C14:0) [periplasm] => 2-Acyl-sn-glycero-3-phosphoethanolamine (n-C14:0) [cytosol]
   Genes: k141_148_flag_0_multi_266_9895_len_303459_59 or k141_189_flag_1_multi_289_9910_len_386611_367
   MetaNetX MNXR94751

12. 2-Acyl-sn-glycero-3-phosphoethanolamine (n-C14:1) transporter via facilitated diffusion (periplasm) (2AGPE141tipp)
   2-Acyl-sn-glycero-3-phosphoethanolamine (n-C14:1) [periplasm] => 2-Acyl-sn-glycero-3-phosphoethanolamine (n-C14:1) [cytosol]
   Genes: k141_148_flag_0_multi_266_9895_len_303459_59 or k141_189_flag_1_multi_289_9910_len_386611_367
   MetaNetX MNXR94752

13. 2-Acyl-sn-glycero-3-phosphoethanolamine (n-C16:0) transporter via facilitated diffusion (periplasm) (2AGPE160tipp)
   2-Acyl-sn-glycero-3-phosphoethanolamine (n-C16:0) [periplasm] => 2-Acyl-sn-glycero-3-phosphoethanolamine (n-C16:0) [cytosol]
   Genes: k141_148_flag_0_multi_266_9895_len_303459_59 or k141_189_flag_1_multi_289_9910_len_386611_367
   MetaNetX MNXR94753

14. 2-Acyl-sn-glycero-3-phosphoethanolamine (n-C16:1) transporter via facilitated diffusion (periplasm) (2AGPE161tipp)
   2-Acyl-sn-glycero-3-phosphoethanolamine (n-C16:1) [periplasm] => 2-Acyl-sn-glycero-3-phosphoethanolamine (n-C16:1) [cytosol]
   Genes: k141_148_flag_0_multi_266_9895_len_303459_59 or k141_189_flag_1_multi_289_9910_len_386611_367
   MetaNetX MNXR94754

15. 2-Acyl-sn-glycero-3-phosphoethanolamine (n-C18:0) transporter via facilitated diffusion (periplasm) (2AGPE180tipp)
   2-Acyl-sn-glycero-3-phosphoethanolamine (n-C18:0) [periplasm] => 2-Acyl-sn-glycero-3-phosphoethanolamine (n-C18:0) [cytosol]
   Genes: k141_148_flag_0_multi_266_9895_len_303459_59 or k141_189_flag_1_multi_289_9910_len_386611_367
   MetaNetX MNXR94755

16. 2-Acyl-sn-glycero-3-phosphoethanolamine (n-C18:1) transporter via facilitated diffusion (periplasm) (2AGPE181tipp)
   2-Acyl-sn-glycero-3-phosphoethanolamine (n-C18:1) [periplasm] => 2-Acyl-sn-glycero-3-phosphoethanolamine (n-C18:1) [cytosol]
   Genes: k141_148_flag_0_multi_266_9895_len_303459_59 or k141_189_flag_1_multi_289_9910_len_386611_367
   MetaNetX MNXR94756

17. 2-Acyl-sn-glycero-3-phosphoglycerol (n-C12:0) transporter via facilitated diffusion (periplasm) (2AGPG120tipp)
   2-Acyl-sn-glycero-3-phosphoglycerol (n-C12:0) [periplasm] => 2-Acyl-sn-glycero-3-phosphoglycerol (n-C12:0) [cytosol]
   Genes: k141_148_flag_0_multi_266_9895_len_303459_59 or k141_189_flag_1_multi_289_9910_len_386611_367
   MetaNetX MNXR94764

18. 2-Acyl-sn-glycero-3-phosphoglycerol (n-C14:0) transporter via facilitated diffusion (periplasm) (2AGPG140tipp)
   2-Acyl-sn-glycero-3-phosphoglycerol (n-C14:0) [periplasm] => 2-Acyl-sn-glycero-3-phosphoglycerol (n-C14:0) [cytosol]
   Genes: k141_148_flag_0_multi_266_9895_len_303459_59 or k141_189_flag_1_multi_289_9910_len_386611_367
   MetaNetX MNXR94765

19. 2-Acyl-sn-glycero-3-phosphoglycerol (n-C14:1) transporter via facilitated diffusion (periplasm) (2AGPG141tipp)
   2-Acyl-sn-glycero-3-phosphoglycerol (n-C14:1) [periplasm] => 2-Acyl-sn-glycero-3-phosphoglycerol (n-C14:1) [cytosol]
   Genes: k141_148_flag_0_multi_266_9895_len_303459_59 or k141_189_flag_1_multi_289_9910_len_386611_367
   MetaNetX MNXR94766

20. 2-Acyl-sn-glycero-3-phosphoglycerol (n-C16:0) transporter via facilitated diffusion (periplasm) (2AGPG160tipp)
   2-Acyl-sn-glycero-3-phosphoglycerol (n-C16:0) [periplasm] => 2-Acyl-sn-glycero-3-phosphoglycerol (n-C16:0) [cytosol]
   Genes: k141_148_flag_0_multi_266_9895_len_303459_59 or k141_189_flag_1_multi_289_9910_len_386611_367
   MetaNetX MNXR94767

21. 2-Acyl-sn-glycero-3-phosphoglycerol (n-C16:1) transporter via facilitated diffusion (periplasm) (2AGPG161tipp)
   2-Acyl-sn-glycero-3-phosphoglycerol (n-C16:1) [periplasm] => 2-Acyl-sn-glycero-3-phosphoglycerol (n-C16:1) [cytosol]
   Genes: k141_148_flag_0_multi_266_9895_len_303459_59 or k141_189_flag_1_multi_289_9910_len_386611_367
   MetaNetX MNXR94768

22. 2-Acyl-sn-glycero-3-phosphoglycerol (n-C18:0) transporter via facilitated diffusion (periplasm) (2AGPG180tipp)
   2-Acyl-sn-glycero-3-phosphoglycerol (n-C18:0) [periplasm] => 2-Acyl-sn-glycero-3-phosphoglycerol (n-C18:0) [cytosol]
   Genes: k141_148_flag_0_multi_266_9895_len_303459_59 or k141_189_flag_1_multi_289_9910_len_386611_367
   MetaNetX MNXR94769

23. 2-Acyl-sn-glycero-3-phosphoglycerol (n-C18:1) transporter via facilitated diffusion (periplasm) (2AGPG181tipp)
   2-Acyl-sn-glycero-3-phosphoglycerol (n-C18:1) [periplasm] => 2-Acyl-sn-glycero-3-phosphoglycerol (n-C18:1) [cytosol]
   Genes: k141_148_flag_0_multi_266_9895_len_303459_59 or k141_189_flag_1_multi_289_9910_len_386611_367
   MetaNetX MNXR94770

24. 2 ketogluconate transporter (2DHGLCNkt_tpp)
   2-Dehydro-D-gluconate [periplasm] + H+ [periplasm] => 2-Dehydro-D-gluconate [cytosol] + H+ [cytosol]
   MetaNetX MNXR94790

25. Acetoacetate transport via proton symport  (periplasm) (ACACt2pp)
   Acetoacetate [periplasm] + H+ [periplasm] => Acetoacetate [cytosol] + H+ [cytosol]
   Genes: k141_188_flag_0_multi_261_9797_len_154603_44
   MetaNetX MNXR95207

26. N-Acetyl-D-glucosamine transport via PEP:Pyr PTS  (periplasm) (ACGAptspp)
   N-Acetyl-D-glucosamine [periplasm] + Phosphoenolpyruvate [cytosol] => N-Acetyl-D-glucosamine 6-phosphate [cytosol] + Pyruvate [cytosol]
   Genes: k141_169_flag_1_multi_273_9589_len_79890_38
   MetaNetX MNXR95253

27. Acetate transport out via proton symport (periplasm) (ACt2ipp)
   Acetate [periplasm] + H+ [periplasm] => Acetate [cytosol] + H+ [cytosol]
   MetaNetX MNXR95429

28. Adenosine transport in via proton symport (periplasm) (ADNt2pp)
   Adenosine [periplasm] + H+ [periplasm] => Adenosine [cytosol] + H+ [cytosol]
   Genes: k141_172_flag_0_multi_280_9733_len_876979_29 or k141_189_flag_1_multi_289_9910_len_386611_249
   Rhea 29987, 29988; MetaNetX MNXR95461

29. D-alanyl-D-alanine (DalaDala) transport via ABC system (periplasm) (ALAALAabcpp)
   D-Alanyl-D-alanine [periplasm] + ATP [cytosol] + H2O [cytosol] => ADP [cytosol] + D-Alanyl-D-alanine [cytosol] + H+ [cytosol] + Phosphate [cytosol]
   Genes: k141_38_flag_0_multi_252_0980_len_494778_422 or (k141_111_flag_1_multi_291_7251_len_424469_430 and k141_186_flag_0_multi_248_6246_len_680898_271) or (k141_127_flag_0_multi_263_8992_len_62746_21 and k141_38_flag_0_multi_252_0980_len_494778_422) or (k141_111_flag_1_multi_291_7251_len_424469_388 and k141_111_flag_1_multi_291_7251_len_424469_430 and k141_127_flag_0_multi_263_8992_len_62746_21) or (k141_111_flag_1_multi_291_7251_len_424469_430 and k141_127_flag_0_multi_263_8992_len_62746_21 and k141_127_flag_0_multi_263_8992_len_62746_22)
   MetaNetX MNXR95677

30. L-alanine transport via ABC system (periplasm) (ALAabcpp)
   L-Alanine [periplasm] + ATP [cytosol] + H2O [cytosol] => ADP [cytosol] + L-Alanine [cytosol] + H+ [cytosol] + Phosphate [cytosol]
   Genes: k141_38_flag_0_multi_252_0980_len_494778_31 or (k141_38_flag_0_multi_252_0980_len_494778_31 and k141_38_flag_0_multi_252_0980_len_494778_33)
   MetaNetX MNXR95703

31. L-alanine transport in via proton symport (periplasm) (ALAt2pp)
   L-Alanine [periplasm] + H+ [periplasm] => L-Alanine [cytosol] + H+ [cytosol]
   Genes: k141_172_flag_0_multi_280_9733_len_876979_897
   Rhea 29443, 29444; MetaNetX MNXR95704

32. Arsenite transporter via sodium antiport (periplasm) (ASO3t4pp)
   Arsenite [cytosol] + Sodium [periplasm] => Arsenite [periplasm] + Sodium [cytosol]
   Genes: k141_108_flag_0_multi_258_8355_len_37780_18
   MetaNetX MNXR96071

33. L-aspartate transport via ABC system (periplasm) (ASPabcpp), EC 3.6.3.21
   L-Aspartate [periplasm] + ATP [cytosol] + H2O [cytosol] => ADP [cytosol] + L-Aspartate [cytosol] + H+ [cytosol] + Phosphate [cytosol]
   Genes: k141_186_flag_0_multi_248_6246_len_680898_654
   Rhea 29039, 29040; MetaNetX MNXR96103

34. Succinate:aspartate antiporter (periplasm) (SUCASPtpp)
   L-Aspartate [periplasm] + Succinate [cytosol] <=> L-Aspartate [cytosol] + Succinate [periplasm]
   Genes: k141_137_flag_0_multi_284_9693_len_111282_19
   Rhea 29343, 29344; MetaNetX MNXR104611

35. Succintate transport via proton symport (3 H) (periplasm) (SUCCt2_3pp)
   3 H+ [periplasm] + Succinate [periplasm] => 3 H+ [cytosol] + Succinate [cytosol]
   Genes: k141_137_flag_0_multi_284_9693_len_111282_19
   MetaNetX MNXR104621

36. Succinate:fumarate antiporter (periplasm) (SUCFUMtpp)
   Fumarate [periplasm] + Succinate [cytosol] <=> Fumarate [cytosol] + Succinate [periplasm]
   Genes: k141_137_flag_0_multi_284_9693_len_111282_19
   Rhea 29323, 29324; MetaNetX MNXR104633

37. Succinate:malate antiporter (periplasm) (SUCMALtpp)
   L-Malate [periplasm] + Succinate [cytosol] <=> L-Malate [cytosol] + Succinate [periplasm]
   Genes: k141_137_flag_0_multi_284_9693_len_111282_19
   Rhea 29327, 29328; MetaNetX MNXR97456

38. Succinate:D-tartrate antiporter (periplasm) (SUCTARTtpp)
   Succinate [cytosol] + D-tartrate [periplasm] <=> Succinate [periplasm] + D-tartrate [cytosol]
   Genes: k141_137_flag_0_multi_284_9693_len_111282_19
   Rhea 34763, 34764; MetaNetX MNXR104642

39. D Tartrate facilitated transport periplasm (TARTRDtpp)
   D-tartrate [periplasm] <=> D-tartrate [cytosol]
   Rhea 35199, 35200; MetaNetX MNXR104722

40. L-asparate transport via proton symport (3 H) (periplasm) (ASPt2_3pp)
   L-Aspartate [periplasm] + 3 H+ [periplasm] => L-Aspartate [cytosol] + 3 H+ [cytosol]
   Genes: k141_137_flag_0_multi_284_9693_len_111282_19
   MetaNetX MNXR96105

41. L-aspartate transport in via proton symport (periplasm) (ASPt2pp)
   L-Aspartate [periplasm] + H+ [periplasm] => L-Aspartate [cytosol] + H+ [cytosol]
   Genes: k141_114_flag_0_multi_271_9910_len_363351_119
   MetaNetX MNXR96106

42. Beta-alanine transport in via proton symport (periplasm) (BALAt2pp)
   Beta-Alanine [periplasm] + H+ [periplasm] => Beta-Alanine [cytosol] + H+ [cytosol]
   Genes: k141_172_flag_0_multi_280_9733_len_876979_897
   Rhea 29459, 29460; MetaNetX MNXR96212

43. Butanesulfonate transport via ABC system (periplasm) (BUTSO3abcpp)
   ATP [cytosol] + Butanesulfonate [periplasm] + H2O [cytosol] => ADP [cytosol] + Butanesulfonate [cytosol] + H+ [cytosol] + Phosphate [cytosol]
   Genes: k141_111_flag_1_multi_291_7251_len_424469_265 or k141_137_flag_0_multi_284_9693_len_111282_13 or (k141_111_flag_1_multi_291_7251_len_424469_265 and k141_137_flag_0_multi_284_9693_len_111282_16) or (k141_111_flag_1_multi_291_7251_len_424469_266 and k141_137_flag_0_multi_284_9693_len_111282_13) or (k141_146_flag_0_multi_290_9836_len_423401_67 and k141_91_flag_0_multi_279_9492_len_137455_7)
   MetaNetX MNXR96350

44. Butyrate transport via proton symport, reversible (periplasm) (BUTt2rpp)
   Butyrate (n-C4:0) [periplasm] + H+ [periplasm] => Butyrate (n-C4:0) [cytosol] + H+ [cytosol]
   Genes: k141_188_flag_0_multi_261_9797_len_154603_44
   MetaNetX MNXR96353

45. Benzoate transport in via proton symport (periplasm) (BZt1pp)
   Benzoate [periplasm] + H+ [periplasm] => Benzoate [cytosol] + H+ [cytosol]
   MetaNetX MNXR96371

46. Cadmium (Cd+2) transport out via proton antiport (periplasm) (CD2t4pp)
   Cadmium [cytosol] + H+ [periplasm] + Potassium [periplasm] => Cadmium [periplasm] + H+ [cytosol] + Potassium [cytosol]
   Genes: k141_111_flag_1_multi_291_7251_len_424469_46 or k141_181_flag_1_multi_276_3072_len_206131_177 or (k141_111_flag_1_multi_291_7251_len_424469_46 and k141_189_flag_1_multi_289_9910_len_386611_100) or (k141_181_flag_1_multi_276_3072_len_206131_177 and k141_189_flag_1_multi_289_9910_len_386611_100)
   MetaNetX MNXR96498

47. Cellobiose transport via PEPPyr PTS (CELBpts)
   Cellobiose [extracellular space] + Phosphoenolpyruvate [cytosol] => 6-Phospho-beta-D-glucosyl-(1,4)-D-glucose [cytosol] + Pyruvate [cytosol]
   Genes: (k141_146_flag_0_multi_290_9836_len_423401_109 and k141_172_flag_0_multi_280_9733_len_876979_234 and k141_172_flag_0_multi_280_9733_len_876979_235) or (k141_172_flag_0_multi_280_9733_len_876979_234 and k141_172_flag_0_multi_280_9733_len_876979_235 and k141_186_flag_0_multi_248_6246_len_680898_109 and k141_186_flag_0_multi_248_6246_len_680898_112) or (k141_146_flag_0_multi_290_9836_len_423401_108 and k141_146_flag_0_multi_290_9836_len_423401_109 and k141_146_flag_0_multi_290_9836_len_423401_110 and k141_172_flag_0_multi_280_9733_len_876979_234 and k141_172_flag_0_multi_280_9733_len_876979_235)
   MetaNetX MNXR96586

48. L-Cysteinylglycine (Cys-Gly) transport via ABC system (periplasm) (CGLYabcpp)
   ATP [cytosol] + Cys Gly [periplasm] + H2O [cytosol] => ADP [cytosol] + Cys Gly [cytosol] + H+ [cytosol] + Phosphate [cytosol]
   Genes: (k141_111_flag_1_multi_291_7251_len_424469_430 and k141_186_flag_0_multi_248_6246_len_680898_271) or (k141_111_flag_1_multi_291_7251_len_424469_388 and k141_111_flag_1_multi_291_7251_len_424469_430 and k141_127_flag_0_multi_263_8992_len_62746_21) or (k141_111_flag_1_multi_291_7251_len_424469_430 and k141_127_flag_0_multi_263_8992_len_62746_21 and k141_127_flag_0_multi_263_8992_len_62746_22)
   MetaNetX MNXR96656

49. CO2 transporter via diffusion (periplasm) (CO2tpp)
   CO2 [periplasm] <=> CO2 [cytosol]
   Genes: none (spontaneous)
   MetaNetX MNXR96810

50. Cobalt transport out via proton antiporter (periplasm) (COBALTt4pp)
   Co2+ [cytosol] + H+ [periplasm] + Potassium [periplasm] => Co2+ [periplasm] + H+ [cytosol] + Potassium [cytosol]
   Genes: k141_111_flag_1_multi_291_7251_len_424469_46 or k141_181_flag_1_multi_276_3072_len_206131_177 or (k141_111_flag_1_multi_291_7251_len_424469_46 and k141_189_flag_1_multi_289_9910_len_386611_100) or (k141_181_flag_1_multi_276_3072_len_206131_177 and k141_189_flag_1_multi_289_9910_len_386611_100)
   MetaNetX MNXR96822

51. Copper transport via ABC system (periplasm) (CUabcpp), EC 3.6.3.4
   ATP [cytosol] + Copper [periplasm] + H2O [cytosol] => ADP [cytosol] + Copper [cytosol] + H+ [cytosol] + Phosphate [cytosol]
   Genes: k141_38_flag_0_multi_252_0980_len_494778_117
   Rhea 10376, 10377; MetaNetX MNXR96952

52. Cyanate transport via proton symport  periplasm (CYANt2pp)
   Hydrogen cyanide [periplasm] + H+ [periplasm] => Hydrogen cyanide [cytosol] + H+ [cytosol]

53. Cytidine transport in via proton symport (periplasm) (CYTDt2pp)
   Cytidine [periplasm] + H+ [periplasm] => Cytidine [cytosol] + H+ [cytosol]
   Genes: k141_172_flag_0_multi_280_9733_len_876979_29
   Rhea 29983, 29984; MetaNetX MNXR97044

54. Deoxyadenosine transport in via proton symport (periplasm) (DADNt2pp)
   Deoxyadenosine [periplasm] + H+ [periplasm] => Deoxyadenosine [cytosol] + H+ [cytosol]
   Genes: k141_172_flag_0_multi_280_9733_len_876979_29 or k141_189_flag_1_multi_289_9910_len_386611_249
   Rhea 29979, 29980; MetaNetX MNXR97080

55. D-alanine transport in via proton symport (periplasm) (DALAt2pp)
   D-Alanine [periplasm] + H+ [periplasm] => D-Alanine [cytosol] + H+ [cytosol]
   Genes: k141_172_flag_0_multi_280_9733_len_876979_897
   Rhea 28903, 28904; MetaNetX MNXR97135

56. Deoxycytidine transport in via proton symport (periplasm) (DCYTt2pp)
   Deoxycytidine [periplasm] + H+ [periplasm] => Deoxycytidine [cytosol] + H+ [cytosol]
   Genes: k141_172_flag_0_multi_280_9733_len_876979_29 or k141_189_flag_1_multi_289_9910_len_386611_249
   Rhea 29975, 29976; MetaNetX MNXR97209

57. D-serine transport in via proton symport (periplasm) (DSERt2pp)
   H+ [periplasm] + D-Serine [periplasm] => H+ [cytosol] + D-Serine [cytosol]
   Genes: k141_172_flag_0_multi_280_9733_len_876979_897
   MetaNetX MNXR97798

58. Deoxyuridine transport in via proton symport (periplasm) (DURIt2pp)
   Deoxyuridine [periplasm] + H+ [periplasm] => Deoxyuridine [cytosol] + H+ [cytosol]
   Genes: k141_172_flag_0_multi_280_9733_len_876979_29 or k141_189_flag_1_multi_289_9910_len_386611_249
   Rhea 29967, 29968; MetaNetX MNXR97820

59. 1-deoxy-d-xyluose transport (DXYLUDtpp)
   1-deoxy-D-xylulose [periplasm] + H+ [periplasm] => 1-deoxy-D-xylulose [cytosol] + H+ [cytosol]
   MetaNetX MNXR97834

60. D-lactate transport via proton symport (periplasm) (D_LACt2pp)
   H+ [periplasm] + D-Lactate [periplasm] => H+ [cytosol] + D-Lactate [cytosol]
   Genes: k141_146_flag_0_multi_290_9836_len_423401_122
   MetaNetX MNXR97838

61. Ethanesulfonate transport via ABC system (periplasm) (ETHSO3abcpp)
   ATP [cytosol] + Ethanesulfonate [periplasm] + H2O [cytosol] => ADP [cytosol] + Ethanesulfonate [cytosol] + H+ [cytosol] + Phosphate [cytosol]
   Genes: k141_111_flag_1_multi_291_7251_len_424469_265 or k141_137_flag_0_multi_284_9693_len_111282_13 or (k141_111_flag_1_multi_291_7251_len_424469_266 and k141_137_flag_0_multi_284_9693_len_111282_13) or (k141_146_flag_0_multi_290_9836_len_423401_67 and k141_91_flag_0_multi_279_9492_len_137455_7)
   MetaNetX MNXR97977

62. Ethanol reversible transport via diffusion (periplasm) (ETOHtrpp)
   Ethanol [periplasm] <=> Ethanol [cytosol]
   Genes: none (spontaneous)
   Rhea 35267, 35268; MetaNetX MNXR97980

63. Fatty-acid--CoA ligase (isovalerate transport via vectoral Co-A coupling) (FACOAL50It2pp)
   3-Methylbutanoic acid [periplasm] + ATP [cytosol] + CoA [cytosol] + H+ [periplasm] => AMP [cytosol] + H+ [cytosol] + Isovaleryl-CoA [cytosol] + Diphosphate [cytosol]
   MetaNetX MNXR99202

64. Iron(II) transport out via antiport (periplasm) (FE2t4pp)
   Fe2+ [cytosol] + H+ [periplasm] + Potassium [periplasm] => Fe2+ [periplasm] + H+ [cytosol] + Potassium [cytosol]
   Genes: k141_111_flag_1_multi_291_7251_len_424469_46 or k141_181_flag_1_multi_276_3072_len_206131_177 or (k141_111_flag_1_multi_291_7251_len_424469_46 and k141_189_flag_1_multi_289_9910_len_386611_100) or (k141_181_flag_1_multi_276_3072_len_206131_177 and k141_189_flag_1_multi_289_9910_len_386611_100)
   MetaNetX MNXR99507

65. Enterochelin transport2 via ABC system periplasm (FEENTER2tpp)
   ATP [cytosol] + Enterochelin [cytosol] + H2O [cytosol] => ADP [cytosol] + Enterochelin [periplasm] + H+ [cytosol] + Phosphate [cytosol]
   MetaNetX MNXR99542

66. Fumarate transport via proton symport (3 H) (periplasm) (FUMt2_3pp)
   Fumarate [periplasm] + 3 H+ [periplasm] => Fumarate [cytosol] + 3 H+ [cytosol]
   Genes: k141_137_flag_0_multi_284_9693_len_111282_19
   MetaNetX MNXR99712

67. Sn-glycerol-3-phosphocholine transport via ABC system (periplasm) (G3PCabcpp)
   ATP [cytosol] + Sn-Glycero-3-phosphocholine [periplasm] + H2O [cytosol] => ADP [cytosol] + Sn-Glycero-3-phosphocholine [cytosol] + H+ [cytosol] + Phosphate [cytosol]
   Genes: k141_181_flag_1_multi_276_3072_len_206131_26 or (k141_181_flag_1_multi_276_3072_len_206131_26 and k141_186_flag_0_multi_248_6246_len_680898_156)
   MetaNetX MNXR99873

68. Sn-glycerol-3-phosphoethanolamine transport via ABC system (periplasm) (G3PEabcpp)
   ATP [cytosol] + Sn-Glycero-3-phosphoethanolamine [periplasm] + H2O [cytosol] => ADP [cytosol] + Sn-Glycero-3-phosphoethanolamine [cytosol] + H+ [cytosol] + Phosphate [cytosol]
   Genes: k141_181_flag_1_multi_276_3072_len_206131_26 or (k141_181_flag_1_multi_276_3072_len_206131_26 and k141_186_flag_0_multi_248_6246_len_680898_156)
   MetaNetX MNXR99883

69. Sn-glycerol-3-phosphoglycerol transport via ABC system (periplasm) (G3PGabcpp)
   ATP [cytosol] + Glycerophosphoglycerol [periplasm] + H2O [cytosol] => ADP [cytosol] + Glycerophosphoglycerol [cytosol] + H+ [cytosol] + Phosphate [cytosol]
   Genes: k141_181_flag_1_multi_276_3072_len_206131_26 or (k141_181_flag_1_multi_276_3072_len_206131_26 and k141_186_flag_0_multi_248_6246_len_680898_156)
   MetaNetX MNXR99885

70. D-galactose transport via ABC system (periplasm) (GALabcpp), EC 3.6.3.17
   ATP [cytosol] + D-Galactose [periplasm] + H2O [cytosol] => ADP [cytosol] + D-Galactose [cytosol] + H+ [cytosol] + Phosphate [cytosol]
   Genes: k141_172_flag_0_multi_280_9733_len_876979_562 or k141_172_flag_0_multi_280_9733_len_876979_563
   MetaNetX MNXR100023

71. D-glucose transport via ABC system (periplasm) (GLCabcpp), EC 3.6.3.17
   ATP [cytosol] + D-Glucose [periplasm] + H2O [cytosol] => ADP [cytosol] + D-Glucose [cytosol] + H+ [cytosol] + Phosphate [cytosol]
   Genes: k141_172_flag_0_multi_280_9733_len_876979_562
   MetaNetX MNXR100236

72. L-glutamine transport via ABC system (periplasm) (GLNabcpp), EC 3.6.3.21
   ATP [cytosol] + L-Glutamine [periplasm] + H2O [cytosol] => ADP [cytosol] + L-Glutamine [cytosol] + H+ [cytosol] + Phosphate [cytosol]
   Genes: k141_137_flag_0_multi_284_9693_len_111282_31 and k141_91_flag_0_multi_279_9492_len_137455_76
   Rhea 29895, 29896; MetaNetX MNXR100258

73. L-glutamate transport via ABC system (periplasm) (GLUabcpp), EC 3.6.3.21
   ATP [cytosol] + L-Glutamate [periplasm] + H2O [cytosol] => ADP [cytosol] + L-Glutamate [cytosol] + H+ [cytosol] + Phosphate [cytosol]
   Genes: k141_186_flag_0_multi_248_6246_len_680898_654
   Rhea 29035, 29036; MetaNetX MNXR100299

74. L-glutamate transport via proton symport, reversible (periplasm) (GLUt2rpp)
   L-Glutamate [periplasm] + H+ [periplasm] => L-Glutamate [cytosol] + H+ [cytosol]
   Genes: k141_114_flag_0_multi_271_9910_len_363351_119 or k141_114_flag_0_multi_271_9910_len_363351_161
   MetaNetX MNXR100300

75. Sn-Glycerol 3-phosphate transport via ABC system (periplasm) (GLYC3Pabcpp), EC 3.6.3.20
   ATP [cytosol] + Glycerol 3-phosphate [periplasm] + H2O [cytosol] => ADP [cytosol] + Glycerol 3-phosphate [cytosol] + H+ [cytosol] + Phosphate [cytosol]
   Genes: k141_181_flag_1_multi_276_3072_len_206131_26 or (k141_181_flag_1_multi_276_3072_len_206131_26 and k141_186_flag_0_multi_248_6246_len_680898_156)
   Rhea 21668, 21669; MetaNetX MNXR100320

76. Glycolate transport via proton symport, reversible (periplasm) (GLYCLTt2rpp)
   Glycolate [periplasm] + H+ [periplasm] => Glycolate [cytosol] + H+ [cytosol]
   Genes: k141_146_flag_0_multi_290_9836_len_423401_122
   Rhea 29411, 29412; MetaNetX MNXR100334

77. Glycerol transport via channel (periplasm) (GLYCtpp)
   Glycerol [cytosol] <=> Glycerol [periplasm]
   Genes: none (spontaneous)
   Rhea 29675, 29676; MetaNetX MNXR100343

78. Guanine transport in via proton symport (periplasm) (GUAt2pp)
   Guanine [periplasm] + H+ [periplasm] => Guanine [cytosol] + H+ [cytosol]
   Genes: k141_172_flag_0_multi_280_9733_len_876979_199
   MetaNetX MNXR100466

79. H2O transport via diffusion (periplasm) (H2Otpp)
   H2O [periplasm] <=> H2O [cytosol]
   Genes: k141_189_flag_1_multi_289_9910_len_386611_22 (can also be spontaneous)
   Rhea 29667, 29668; MetaNetX MNXR98641

80. Hexanoate transport via proton symport, reversible (periplasm) (HEXt2rpp)
   H+ [periplasm] + Hexanoate (n-C6:0) [periplasm] => H+ [cytosol] + Hexanoate (n-C6:0) [cytosol]
   Genes: k141_188_flag_0_multi_261_9797_len_154603_44
   MetaNetX MNXR100622

81. Hypoxanthine transport in via proton symport (periplasm) (HXANt2pp)
   H+ [periplasm] + Hypoxanthine [periplasm] => H+ [cytosol] + Hypoxanthine [cytosol]
   Genes: k141_172_flag_0_multi_280_9733_len_876979_199
   MetaNetX MNXR100748

82. L-isoleucine transport via ABC system (periplasm) (ILEabcpp)
   ATP [cytosol] + H2O [cytosol] + L-Isoleucine [periplasm] => ADP [cytosol] + H+ [cytosol] + L-Isoleucine [cytosol] + Phosphate [cytosol]
   Genes: k141_38_flag_0_multi_252_0980_len_494778_31 or (k141_38_flag_0_multi_252_0980_len_494778_31 and k141_38_flag_0_multi_252_0980_len_494778_33) or (k141_38_flag_0_multi_252_0980_len_494778_30 and k141_38_flag_0_multi_252_0980_len_494778_31 and k141_38_flag_0_multi_252_0980_len_494778_32)
   Rhea 29819, 29820; MetaNetX MNXR100821

83. Isethionate transport via ABC system (periplasm) (ISETACabcpp)
   ATP [cytosol] + H2O [cytosol] + Isethionic acid [periplasm] => ADP [cytosol] + H+ [cytosol] + Isethionic acid [cytosol] + Phosphate [cytosol]
   Genes: k141_111_flag_1_multi_291_7251_len_424469_265 or k141_137_flag_0_multi_284_9693_len_111282_13 or (k141_111_flag_1_multi_291_7251_len_424469_265 and k141_137_flag_0_multi_284_9693_len_111282_16) or (k141_111_flag_1_multi_291_7251_len_424469_266 and k141_137_flag_0_multi_284_9693_len_111282_13) or (k141_146_flag_0_multi_290_9836_len_423401_67 and k141_91_flag_0_multi_279_9492_len_137455_7)
   MetaNetX MNXR100880

84. L-alanyl-L-glutamate transport in via proton symport (periplasm) (LALALGLUtpp)
   L-alanine-L-glutamate [periplasm] + H+ [periplasm] => L-alanine-L-glutamate [cytosol] + H+ [cytosol]
   Genes: k141_181_flag_1_multi_276_3072_len_206131_147 or k141_186_flag_0_multi_248_6246_len_680898_70
   Rhea 35131, 35132; MetaNetX MNXR101006

85. Lactose transport via proton aniport (periplasm) (LCTSt3ipp)
   H+ [periplasm] + Lactose [cytosol] => H+ [cytosol] + Lactose [periplasm]
   Genes: k141_172_flag_0_multi_280_9733_len_876979_23
   Rhea 28863, 28864; MetaNetX MNXR101026

86. L-cysteate transport via ABC system (periplasm) (LCYSTabcpp)
   L-Cysteate [periplasm] + ATP [cytosol] + H2O [cytosol] => L-Cysteate [cytosol] + ADP [cytosol] + H+ [cytosol] + Phosphate [cytosol]
   Genes: k141_111_flag_1_multi_291_7251_len_424469_265
   MetaNetX MNXR101033

87. L-leucine transport via ABC system (periplasm) (LEUabcpp)
   ATP [cytosol] + H2O [cytosol] + L-Leucine [periplasm] => ADP [cytosol] + H+ [cytosol] + L-Leucine [cytosol] + Phosphate [cytosol]
   Genes: k141_38_flag_0_multi_252_0980_len_494778_31 or (k141_38_flag_0_multi_252_0980_len_494778_31 and k141_38_flag_0_multi_252_0980_len_494778_33) or (k141_38_flag_0_multi_252_0980_len_494778_30 and k141_38_flag_0_multi_252_0980_len_494778_31 and k141_38_flag_0_multi_252_0980_len_494778_32)
   Rhea 29807, 29808; MetaNetX MNXR101054

88. L-lactate reversible transport via proton symport (periplasm) (L_LACt2rpp)
   H+ [periplasm] + L-Lactate [periplasm] => H+ [cytosol] + L-Lactate [cytosol]
   Genes: k141_146_flag_0_multi_290_9836_len_423401_122
   Rhea 29415, 29416; MetaNetX MNXR101277

89. Maltohexaose transport via ABC system (periplasm) (MALTHXabcpp)
   ATP [cytosol] + H2O [cytosol] + Maltohexaose [periplasm] => ADP [cytosol] + H+ [cytosol] + Maltohexaose [cytosol] + Phosphate [cytosol]
   Genes: k141_181_flag_1_multi_276_3072_len_206131_26
   MetaNetX MNXR101353

90. Maltose transport via ABC system (periplasm) (MALTabcpp), EC 3.6.3.19
   ATP [cytosol] + H2O [cytosol] + Maltose [periplasm] => ADP [cytosol] + H+ [cytosol] + Maltose [cytosol] + Phosphate [cytosol]
   Genes: k141_181_flag_1_multi_276_3072_len_206131_26
   Rhea 22132, 22133; MetaNetX MNXR101362

91. Malate transport via proton symport (3 H) (periplasm) (MALt2_3pp)
   3 H+ [periplasm] + L-Malate [periplasm] => 3 H+ [cytosol] + L-Malate [cytosol]
   Genes: k141_137_flag_0_multi_284_9693_len_111282_19
   MetaNetX MNXR101371

92. L-methionine transport via ABC system (periplasm) (METabcpp)
   ATP [cytosol] + H2O [cytosol] + L-Methionine [periplasm] => ADP [cytosol] + H+ [cytosol] + L-Methionine [cytosol] + Phosphate [cytosol]
   Genes: (k141_111_flag_1_multi_291_7251_len_424469_442 and k141_111_flag_1_multi_291_7251_len_424469_443) or (k141_137_flag_0_multi_284_9693_len_111282_86 and k141_137_flag_0_multi_284_9693_len_111282_87) or (k141_111_flag_1_multi_291_7251_len_424469_442 and k141_111_flag_1_multi_291_7251_len_424469_443 and k141_137_flag_0_multi_284_9693_len_111282_86) or (k141_111_flag_1_multi_291_7251_len_424469_442 and k141_137_flag_0_multi_284_9693_len_111282_86 and k141_137_flag_0_multi_284_9693_len_111282_87)
   Rhea 29779, 29780; MetaNetX MNXR101489